One subsystem of AGORA2 Escherichia coli P0298942 15, a genome-scale metabolic model of Escherichia coli P0298942 15, version 2.01: 1147 reactions (part 4 of 6).

- ATP [cytosol] + Glycyl-L-asparagine [periplasm] + H2O [cytosol] -> ADP [cytosol] + Glycyl-L-asparagine [cytosol] + H+ [cytosol] + phosphate [cytosol]. Glycyl-L-asparagine transport via ABC system, periplasmatic, no gene assigned.
- Glycyl-L-aspartate [extracellular space] <-> Glycyl-L-aspartate [periplasm]. Glycyl-L-aspartate diffusion extracellular to periplasm, no gene assigned.
- ATP [cytosol] + Glycyl-L-aspartate [periplasm] + H2O [cytosol] -> ADP [cytosol] + Glycyl-L-aspartate [cytosol] + H+ [cytosol] + phosphate [cytosol]. Glycyl-L-aspartate transport via ABC system, periplasmatic, no gene assigned.
- glycine betaine [extracellular space] <-> glycine betaine [periplasm]. glycine betaine diffusion extracellular to periplasm, no gene assigned.
- ATP [cytosol] + glycine betaine [periplasm] + H2O [cytosol] -> ADP [cytosol] + glycine betaine [cytosol] + H+ [cytosol] + phosphate [cytosol]. Glycine betaine transport via ABC system, periplasmatic, no gene assigned.
- glycine betaine [periplasm] + H+ [periplasm] <-> glycine betaine [cytosol] + H+ [cytosol]. Glycine betaine transport via proton symport, reversible, periplasmatic, no gene assigned.
- Glycerol 3-phosphate [extracellular space] <-> Glycerol 3-phosphate [periplasm]. Glycerol 3-phosphate diffusion extracellular to periplasm, no gene assigned.
- ATP [cytosol] + Glycerol 3-phosphate [periplasm] + H2O [cytosol] -> ADP [cytosol] + Glycerol 3-phosphate [cytosol] + H+ [cytosol] + phosphate [cytosol]. sn-Glycerol 3-phosphate transport via ABC system, periplasmatic (EC 3.6.3.20), no gene assigned.
- Glycerol 3-phosphate [periplasm] + H+ [periplasm] -> Glycerol 3-phosphate [cytosol] + H+ [cytosol]. glycerol-3-phosphate transport in via proton symport irreversible, periplasmatic, no gene assigned.
- glycolate [extracellular space] <-> glycolate [periplasm]. glycolate diffusion extracellular to periplasm, no gene assigned.
- glycolate [periplasm] + H+ [periplasm] <-> glycolate [cytosol] + H+ [cytosol]. glycolate transport via proton symport, reversible, periplasmatic, no gene assigned.
- Gly-Cys [extracellular space] <-> Gly-Cys [periplasm]. Gly-Cys diffusion extracellular to periplasm, no gene assigned.
- ATP [cytosol] + Gly-Cys [periplasm] + H2O [cytosol] -> ADP [cytosol] + Gly-Cys [cytosol] + H+ [cytosol] + phosphate [cytosol]. Gly-Cys ABC transporter, periplasmatic, no gene assigned.
- Glycerol [extracellular space] <-> Glycerol [periplasm]. Glycerol diffusion extracellular to periplasm, no gene assigned.
- Glycerol [cytosol] <-> Glycerol [periplasm]. Glycerol Transport via Channel, periplasmatic, no gene assigned.
- Glycyl-L-glutamine [extracellular space] <-> Glycyl-L-glutamine [periplasm]. Glycyl-L-glutamine diffusion extracellular to periplasm, no gene assigned.
- ATP [cytosol] + Glycyl-L-glutamine [periplasm] + H2O [cytosol] -> ADP [cytosol] + Glycyl-L-glutamine [cytosol] + H+ [cytosol] + phosphate [cytosol]. Glycyl-L-glutamine transport via ABC system, periplasmatic, no gene assigned.
- Glycyl-L-glutamate [extracellular space] <-> Glycyl-L-glutamate [periplasm]. Glycyl-L-glutamate diffusion extracellular to periplasm, no gene assigned.
- ATP [cytosol] + Glycyl-L-glutamate [periplasm] + H2O [cytosol] -> ADP [cytosol] + Glycyl-L-glutamate [cytosol] + H+ [cytosol] + phosphate [cytosol]. Glycyl-L-glutamate transport via ABC system, periplasmatic, no gene assigned.
- Glycylleucine [extracellular space] <-> Glycylleucine [periplasm]. Glycylleucine diffusion extracellular to periplasm, no gene assigned.
- Glycylleucine [periplasm] + H+ [periplasm] -> Glycylleucine [cytosol] + H+ [cytosol]. Transport of Glycylleucine by the Apical Pept1 Amino Acid Transporters, periplasmatic, no gene assigned.
- Glycyl-L-methionine [extracellular space] <-> Glycyl-L-methionine [periplasm]. Glycyl-L-methionine diffusion extracellular to periplasm, no gene assigned.
- ATP [cytosol] + Glycyl-L-methionine [periplasm] + H2O [cytosol] -> ADP [cytosol] + Glycyl-L-methionine [cytosol] + H+ [cytosol] + phosphate [cytosol]. Glycyl-L-methionine transport via ABC system, periplasmatic, no gene assigned.
- Glycylphenylalanine [extracellular space] <-> Glycylphenylalanine [periplasm]. Glycylphenylalanine diffusion extracellular to periplasm, no gene assigned.
- ATP [cytosol] + Glycylphenylalanine [periplasm] + H2O [cytosol] -> ADP [cytosol] + Glycylphenylalanine [cytosol] + H+ [cytosol] + phosphate [cytosol]. Glycyl-L-phenylalanine transport via ABC system, periplasmatic, no gene assigned.
- Glycylproline [extracellular space] <-> Glycylproline [periplasm]. Glycylproline diffusion extracellular to periplasm, no gene assigned.
- ATP [cytosol] + Glycylproline [periplasm] + H2O [cytosol] -> ADP [cytosol] + Glycylproline [cytosol] + H+ [cytosol] + phosphate [cytosol]. Glycyl-L-proline transport via ABC system, periplasmatic, no gene assigned.
- Glycyl-L-tyrosine [extracellular space] <-> Glycyl-L-tyrosine [periplasm]. Glycyl-L-tyrosine diffusion extracellular to periplasm, no gene assigned.
- ATP [cytosol] + Glycyl-L-tyrosine [periplasm] + H2O [cytosol] -> ADP [cytosol] + Glycyl-L-tyrosine [cytosol] + H+ [cytosol] + phosphate [cytosol]. Glycyl-L-tyrosine transport via ABC system, periplasmatic, no gene assigned.
- Glycine [extracellular space] <-> Glycine [periplasm]. Glycine diffusion extracellular to periplasm, no gene assigned.
- Glycine [periplasm] + H+ [periplasm] <-> Glycine [cytosol] + H+ [cytosol]. Glycine Reversible Transport via Proton Symport, periplasmatic, no gene assigned.
- Gemfibrozil 1-O-Beta-Glucuronide [extracellular space] <-> Gemfibrozil 1-O-Beta-Glucuronide [periplasm]. Gemfibrozil 1-O-Beta-Glucuronide diffusion extracellular to periplasm, no gene assigned.
- Gemfibrozil 1-O-Beta-Glucuronide [periplasm] + H+ [periplasm] -> Gemfibrozil 1-O-Beta-Glucuronide [cytosol] + H+ [cytosol]. Glucuronate transport in via proton symport Gemfibrozil 1-O-Beta-Glucuronide, periplasmatic, no gene assigned.
- M3 Glucuronide [extracellular space] <-> M3 Glucuronide [periplasm]. M3 Glucuronide diffusion extracellular to periplasm, no gene assigned.
- M3 Glucuronide [periplasm] + H+ [periplasm] -> M3 Glucuronide [cytosol] + H+ [cytosol]. Glucuronate transport in via proton symport M3 Glucuronide, periplasmatic, no gene assigned.
- Gemfibrozil M3 (Benzoic Acid Metabolite) [cytosol] -> Gemfibrozil M3 (Benzoic Acid Metabolite) [periplasm]. beta-glucuronidase reaction product export Gemfibrozil M3 (Benzoic Acid Metabolite), periplasmatic, no gene assigned.
- Gemfibrozil M3 (Benzoic Acid Metabolite) [extracellular space] <-> Gemfibrozil M3 (Benzoic Acid Metabolite) [periplasm]. Gemfibrozil M3 (Benzoic Acid Metabolite) diffusion extracellular to periplasm, no gene assigned.
- M2 Glucuronide [extracellular space] <-> M2 Glucuronide [periplasm]. M2 Glucuronide diffusion extracellular to periplasm, no gene assigned.
- M2 Glucuronide [periplasm] + H+ [periplasm] -> M2 Glucuronide [cytosol] + H+ [cytosol]. Glucuronate transport in via proton symport M2 Glucuronide, periplasmatic, no gene assigned.
- Gemfibrozil M2 (Benzyl Alcohol Metabolite) [cytosol] -> Gemfibrozil M2 (Benzyl Alcohol Metabolite) [periplasm]. beta-glucuronidase reaction product export Gemfibrozil M2 (Benzyl Alcohol Metabolite), periplasmatic, no gene assigned.
- Gemfibrozil M2 (Benzyl Alcohol Metabolite) [extracellular space] <-> Gemfibrozil M2 (Benzyl Alcohol Metabolite) [periplasm]. Gemfibrozil M2 (Benzyl Alcohol Metabolite) diffusion extracellular to periplasm, no gene assigned.
- M1 Glucuronide [extracellular space] <-> M1 Glucuronide [periplasm]. M1 Glucuronide diffusion extracellular to periplasm, no gene assigned.
- M1 Glucuronide [periplasm] + H+ [periplasm] -> M1 Glucuronide [cytosol] + H+ [cytosol]. Glucuronate transport in via proton symport M1 Glucuronide, periplasmatic, no gene assigned.
- Gemfibrozil M1 (4-Ring Hydroxylated Metabolite) [cytosol] -> Gemfibrozil M1 (4-Ring Hydroxylated Metabolite) [periplasm]. beta-glucuronidase reaction product export Gemfibrozil M1 (4-Ring Hydroxylated Metabolite), periplasmatic, no gene assigned.
- Gemfibrozil M1 (4-Ring Hydroxylated Metabolite) [extracellular space] <-> Gemfibrozil M1 (4-Ring Hydroxylated Metabolite) [periplasm]. Gemfibrozil M1 (4-Ring Hydroxylated Metabolite) diffusion extracellular to periplasm, no gene assigned.
- Gemfibrozil [cytosol] -> Gemfibrozil [periplasm]. beta-glucuronidase reaction product export Gemfibrozil, periplasmatic, no gene assigned.
- Gemfibrozil [extracellular space] <-> Gemfibrozil [periplasm]. Gemfibrozil diffusion extracellular to periplasm, no gene assigned.
- Guanosine [extracellular space] <-> Guanosine [periplasm]. Guanosine diffusion extracellular to periplasm, no gene assigned.
- Guanosine [periplasm] + H+ [periplasm] <-> Guanosine [cytosol] + H+ [cytosol]. Guanosine Transport in via Proton Symport Reversible, periplasmatic, no gene assigned.
- glucuronide-thiomethyl-acetaminophen conjugate [extracellular space] <-> glucuronide-thiomethyl-acetaminophen conjugate [periplasm]. glucuronide-thiomethyl-acetaminophen conjugate diffusion extracellular to periplasm, no gene assigned.
- glucuronide-thiomethyl-acetaminophen conjugate [periplasm] + H+ [periplasm] -> glucuronide-thiomethyl-acetaminophen conjugate [cytosol] + H+ [cytosol]. Glucuronate transport in via proton symport glucuronide-thiomethyl-acetaminophen conjugate, periplasmatic, no gene assigned.
- H2O [extracellular space] <-> H2O [periplasm]. Water diffusion extracellular to periplasm, no gene assigned.
- H2O [periplasm] <-> H2O [cytosol]. H2O Transport via Diffusion, periplasmatic, no gene assigned.
- Hydrogen [cytosol] <-> Hydrogen [periplasm]. hydrogen transport, periplasmatic, no gene assigned.
- Hydrogen [extracellular space] <-> Hydrogen [periplasm]. Hydrogen diffusion extracellular to periplasm, no gene assigned.
- Hexadecanoate (n-C16:0) [extracellular space] <-> Hexadecanoate (n-C16:0) [periplasm]. Hexadecanoate (n-C16:0) diffusion extracellular to periplasm, no gene assigned.
- H+ [periplasm] + Hexadecanoate (n-C16:0) [periplasm] -> H+ [cytosol] + Hexadecanoate (n-C16:0) [cytosol]. Hexadecanoate transport via proton symport, periplasmatic, no gene assigned.
- hexanesulfonate [extracellular space] <-> hexanesulfonate [periplasm]. hexanesulfonate diffusion extracellular to periplasm, no gene assigned.
- ATP [cytosol] + H2O [cytosol] + hexanesulfonate [periplasm] -> ADP [cytosol] + H+ [cytosol] + hexanesulfonate [cytosol] + phosphate [cytosol]. hexanesulfonate transport via ABC system, periplasmatic, no gene assigned.
- ATP [cytosol] + H2O [cytosol] + Hg2+ [cytosol] -> ADP [cytosol] + H+ [cytosol] + Hg2+ [periplasm] + phosphate [cytosol]. Mercury (Hg+2) ABC transporter, periplasmatic, no gene assigned.
- Hg2+ [extracellular space] <-> Hg2+ [periplasm]. Hg2+ diffusion extracellular to periplasm, no gene assigned.
- L-histidine [extracellular space] <-> L-histidine [periplasm]. L-histidine diffusion extracellular to periplasm, no gene assigned.
- L-histidine [cytosol] <-> L-histidine [periplasm]. Transport of L-Histidine by Y+ Transporter, periplasmatic, no gene assigned.
- ATP [cytosol] + H2O [cytosol] + L-histidine [periplasm] -> ADP [cytosol] + H+ [cytosol] + L-histidine [cytosol] + phosphate [cytosol]. L-histidine transport via ABC system, periplasmatic (EC 3.6.3.21), no gene assigned.
- H+ [periplasm] + L-histidine [periplasm] -> H+ [cytosol] + L-histidine [cytosol]. L histidine transport in via proton symport, periplasmatic, no gene assigned.
- Hesperetin 3,7-Diglucuronide [extracellular space] <-> Hesperetin 3,7-Diglucuronide [periplasm]. Hesperetin 3,7-Diglucuronide diffusion extracellular to periplasm, no gene assigned.
- H+ [periplasm] + Hesperetin 3,7-Diglucuronide [periplasm] -> H+ [cytosol] + Hesperetin 3,7-Diglucuronide [cytosol]. Glucuronate transport in via proton symport Hesperetin 3 7-Diglucuronide, periplasmatic, no gene assigned.
- Hesperetin 3-O-Glucuronide 7-Sulfate [extracellular space] <-> Hesperetin 3-O-Glucuronide 7-Sulfate [periplasm]. Hesperetin 3-O-Glucuronide 7-Sulfate diffusion extracellular to periplasm, no gene assigned.
- H+ [periplasm] + Hesperetin 3-O-Glucuronide 7-Sulfate [periplasm] -> H+ [cytosol] + Hesperetin 3-O-Glucuronide 7-Sulfate [cytosol]. Glucuronate transport in via proton symport Hesperetin 3-O-Glucuronide 7-Sulfate, periplasmatic, no gene assigned.
- Hesperetin 3-O-Glucuronide (Aglycone Of Hesperidin) [extracellular space] <-> Hesperetin 3-O-Glucuronide (Aglycone Of Hesperidin) [periplasm]. Hesperetin 3-O-Glucuronide (Aglycone Of Hesperidin) diffusion extracellular to periplasm, no gene assigned.
- H+ [periplasm] + Hesperetin 3-O-Glucuronide (Aglycone Of Hesperidin) [periplasm] -> H+ [cytosol] + Hesperetin 3-O-Glucuronide (Aglycone Of Hesperidin) [cytosol]. Glucuronate transport in via proton symport Hesperetin 3-O-Glucuronide (Aglycone Of Hesperidin), periplasmatic, no gene assigned.
- Hesperetin 3-O-Glucuronide (Aglycone Of Hesperidin) [cytosol] -> Hesperetin 3-O-Glucuronide (Aglycone Of Hesperidin) [periplasm]. beta-glucuronidase reaction product export Hesperetin 3-O-Glucuronide (Aglycone Of Hesperidin), periplasmatic, no gene assigned.
- Hesperetin 3-O-Sulfate [cytosol] -> Hesperetin 3-O-Sulfate [periplasm]. beta-glucuronidase reaction product export Hesperetin 3-O-Sulfate, periplasmatic, no gene assigned.
- Hesperetin 3-O-Sulfate [extracellular space] <-> Hesperetin 3-O-Sulfate [periplasm]. Hesperetin 3-O-Sulfate diffusion extracellular to periplasm, no gene assigned.
- Hesperetin 7-O-Glucuronide 3-Sulfate [extracellular space] <-> Hesperetin 7-O-Glucuronide 3-Sulfate [periplasm]. Hesperetin 7-O-Glucuronide 3-Sulfate diffusion extracellular to periplasm, no gene assigned.
- H+ [periplasm] + Hesperetin 7-O-Glucuronide 3-Sulfate [periplasm] -> H+ [cytosol] + Hesperetin 7-O-Glucuronide 3-Sulfate [cytosol]. Glucuronate transport in via proton symport Hesperetin 7-O-Glucuronide 3-Sulfate, periplasmatic, no gene assigned.
- Hesperetin 7-O-Glucuronide (Aglycone Of Hesperidin) [extracellular space] <-> Hesperetin 7-O-Glucuronide (Aglycone Of Hesperidin) [periplasm]. Hesperetin 7-O-Glucuronide (Aglycone Of Hesperidin) diffusion extracellular to periplasm, no gene assigned.
- H+ [periplasm] + Hesperetin 7-O-Glucuronide (Aglycone Of Hesperidin) [periplasm] -> H+ [cytosol] + Hesperetin 7-O-Glucuronide (Aglycone Of Hesperidin) [cytosol]. Glucuronate transport in via proton symport Hesperetin 7-O-Glucuronide (Aglycone Of Hesperidin), periplasmatic, no gene assigned.
- Hesperetin 7-O-Glucuronide (Aglycone Of Hesperidin) [cytosol] -> Hesperetin 7-O-Glucuronide (Aglycone Of Hesperidin) [periplasm]. beta-glucuronidase reaction product export Hesperetin 7-O-Glucuronide (Aglycone Of Hesperidin), periplasmatic, no gene assigned.
- Hesperetin 7-O-Sulfate [cytosol] -> Hesperetin 7-O-Sulfate [periplasm]. beta-glucuronidase reaction product export Hesperetin 7-O-Sulfate, periplasmatic, no gene assigned.
- Hesperetin 7-O-Sulfate [extracellular space] <-> Hesperetin 7-O-Sulfate [periplasm]. Hesperetin 7-O-Sulfate diffusion extracellular to periplasm, no gene assigned.
- Hesperetin [cytosol] -> Hesperetin [periplasm]. beta-glucuronidase reaction product export Hesperetin, periplasmatic, no gene assigned.
- Hesperetin [extracellular space] <-> Hesperetin [periplasm]. Hesperetin diffusion extracellular to periplasm, no gene assigned.
- Hypoxanthine [extracellular space] <-> Hypoxanthine [periplasm]. Hypoxanthine diffusion extracellular to periplasm, no gene assigned.
- Hypoxanthine [periplasm] -> Hypoxanthine [cytosol]. Hypoxanthine transport irreversible, periplasmatic, no gene assigned.
- H+ [extracellular space] <-> H+ [periplasm]. proton diffusion extracellular to periplasm, no gene assigned.
- ibuprofen acyl glucuronide [extracellular space] <-> ibuprofen acyl glucuronide [periplasm]. ibuprofen acyl glucuronide diffusion extracellular to periplasm, no gene assigned.
- H+ [periplasm] + ibuprofen acyl glucuronide [periplasm] -> H+ [cytosol] + ibuprofen acyl glucuronide [cytosol]. Glucuronate transport in via proton symport ibuprofen acyl glucuronide, periplasmatic, no gene assigned.
- ibuprofen-S [cytosol] -> ibuprofen-S [periplasm]. beta-glucuronidase reaction product export ibuprofen-S, periplasmatic, no gene assigned.
- ibuprofen-S [extracellular space] <-> ibuprofen-S [periplasm]. ibuprofen-S diffusion extracellular to periplasm, no gene assigned.
- L-Idonate [extracellular space] <-> L-Idonate [periplasm]. L-Idonate diffusion extracellular to periplasm, no gene assigned.
- H+ [periplasm] + L-Idonate [periplasm] <-> H+ [cytosol] + L-Idonate [cytosol]. L-idonate transport via proton symport, reversible, periplasmatic (EC 3.6.3), no gene assigned.
- L-isoleucine [extracellular space] <-> L-isoleucine [periplasm]. L-isoleucine diffusion extracellular to periplasm, no gene assigned.
- ATP [cytosol] + H2O [cytosol] + L-isoleucine [periplasm] -> ADP [cytosol] + H+ [cytosol] + L-isoleucine [cytosol] + phosphate [cytosol]. L-isoleucine transport via ABC system, periplasmatic, no gene assigned.
- H+ [periplasm] + L-isoleucine [periplasm] <-> H+ [cytosol] + L-isoleucine [cytosol]. L-isoleucine reversible transport via proton symport, periplasmatic, no gene assigned.
- L-isoleucine [periplasm] + Sodium [periplasm] -> L-isoleucine [cytosol] + Sodium [cytosol]. Transport of L-Isoleucine  via Sodium Symport, periplasmatic, no gene assigned.
- Indomethacin Glucuronide [extracellular space] <-> Indomethacin Glucuronide [periplasm]. Indomethacin Glucuronide diffusion extracellular to periplasm, no gene assigned.
- H+ [periplasm] + Indomethacin Glucuronide [periplasm] -> H+ [cytosol] + Indomethacin Glucuronide [cytosol]. Glucuronate transport in via proton symport Indomethacin Glucuronide, periplasmatic, no gene assigned.
- Indomethacin [cytosol] -> Indomethacin [periplasm]. beta-glucuronidase reaction product export Indomethacin, periplasmatic, no gene assigned.
- Indomethacin [extracellular space] <-> Indomethacin [periplasm]. Indomethacin diffusion extracellular to periplasm, no gene assigned.
- indole-3-acetate [extracellular space] <-> indole-3-acetate [periplasm]. indole-3-acetate diffusion extracellular to periplasm, no gene assigned.
- H+ [periplasm] + indole-3-acetate [periplasm] <-> H+ [cytosol] + indole-3-acetate [cytosol]. Indole-3-acetate transport in via proton symport reversible, periplasmatic, no gene assigned.
- Indole [extracellular space] <-> Indole [periplasm]. Indole diffusion extracellular to periplasm, no gene assigned.
- H+ [periplasm] + Indole [periplasm] <-> H+ [cytosol] + Indole [cytosol]. Indole transport via proton symport, reversible, periplasmatic, no gene assigned.
- Inosine [extracellular space] <-> Inosine [periplasm]. Inosine diffusion extracellular to periplasm, no gene assigned.
- H+ [periplasm] + Inosine [periplasm] <-> H+ [cytosol] + Inosine [cytosol]. Inosine Transport in via Proton Symport, Reversible, periplasmatic, no gene assigned.
- Indanyl Glucuronide M1 [extracellular space] <-> Indanyl Glucuronide M1 [periplasm]. Indanyl Glucuronide M1 diffusion extracellular to periplasm, no gene assigned.
- H+ [periplasm] + Indanyl Glucuronide M1 [periplasm] -> H+ [cytosol] + Indanyl Glucuronide M1 [cytosol]. Glucuronate transport in via proton symport Indanyl Glucuronide M1, periplasmatic, no gene assigned.
- Indinavir [cytosol] -> Indinavir [periplasm]. beta-glucuronidase reaction product export Indinavir, periplasmatic, no gene assigned.
- Indinavir [extracellular space] <-> Indinavir [periplasm]. Indinavir diffusion extracellular to periplasm, no gene assigned.
- Isethionic acid [extracellular space] <-> Isethionic acid [periplasm]. Isethionic acid diffusion extracellular to periplasm, no gene assigned.
- ATP [cytosol] + H2O [cytosol] + Isethionic acid [periplasm] -> ADP [cytosol] + H+ [cytosol] + Isethionic acid [cytosol] + phosphate [cytosol]. isethionate transport via ABC system, periplasmatic, no gene assigned.
- Isoniazid [extracellular space] <-> Isoniazid [periplasm]. Isoniazid diffusion extracellular to periplasm, no gene assigned.
- Isoniazid [periplasm] <-> Isoniazid [cytosol]. Isoniazid permease, periplasmatic, no gene assigned.
- Isosorbide 5-Mononitrate 2-Beta-D-Glucuronide [extracellular space] <-> Isosorbide 5-Mononitrate 2-Beta-D-Glucuronide [periplasm]. Isosorbide 5-Mononitrate 2-Beta-D-Glucuronide diffusion extracellular to periplasm, no gene assigned.
- H+ [periplasm] + Isosorbide 5-Mononitrate 2-Beta-D-Glucuronide [periplasm] -> H+ [cytosol] + Isosorbide 5-Mononitrate 2-Beta-D-Glucuronide [cytosol]. Glucuronate transport in via proton symport Isosorbide 5-Mononitrate 2-Beta-D-Glucuronide, periplasmatic, no gene assigned.
- Isosorbide 5-Mononitrate [cytosol] -> Isosorbide 5-Mononitrate [periplasm]. beta-glucuronidase reaction product export Isosorbide 5-Mononitrate, periplasmatic, no gene assigned.
- Isosorbide 5-Mononitrate [extracellular space] <-> Isosorbide 5-Mononitrate [periplasm]. Isosorbide 5-Mononitrate  diffusion extracellular to periplasm, no gene assigned.
- Ketoprofen Glucuronide [extracellular space] <-> Ketoprofen Glucuronide [periplasm]. Ketoprofen Glucuronide diffusion extracellular to periplasm, no gene assigned.
- H+ [periplasm] + Ketoprofen Glucuronide [periplasm] -> H+ [cytosol] + Ketoprofen Glucuronide [cytosol]. Glucuronate transport in via proton symport Ketoprofen Glucuronide, periplasmatic, no gene assigned.
- Ketoprofen (2-(3-Benzoylphenyl)Propionic Acid) [cytosol] -> Ketoprofen (2-(3-Benzoylphenyl)Propionic Acid) [periplasm]. beta-glucuronidase reaction product export Ketoprofen (2-(3-Benzoylphenyl)Propionic Acid), periplasmatic, no gene assigned.
- Ketoprofen (2-(3-Benzoylphenyl)Propionic Acid) [extracellular space] <-> Ketoprofen (2-(3-Benzoylphenyl)Propionic Acid) [periplasm]. Ketoprofen (2-(3-Benzoylphenyl)Propionic Acid) diffusion extracellular to periplasm, no gene assigned.
- potassium [extracellular space] <-> potassium [periplasm]. potassium diffusion extracellular to periplasm, no gene assigned.
- potassium [periplasm] <-> potassium [cytosol]. potassium transport via uniport reversible (facilitated diffusion), periplasmatic, no gene assigned.
- H+ [periplasm] + potassium [cytosol] -> H+ [cytosol] + potassium [periplasm]. potassium proton antiporter irreversible, periplasmatic, no gene assigned.
- Lactulose [extracellular space] <-> Lactulose [periplasm]. Lactulose diffusion extracellular to periplasm, no gene assigned.
- H+ [periplasm] + Lactulose [periplasm] <-> H+ [cytosol] + Lactulose [cytosol]. Lactulose transport via proton symport, periplasmatic, no gene assigned.
- D-lactate [extracellular space] <-> D-lactate [periplasm]. D-lactate diffusion extracellular to periplasm, no gene assigned.
- H+ [periplasm] + D-lactate [periplasm] <-> H+ [cytosol] + D-lactate [cytosol]. D-Lactate Transport via Proton Symport, periplasmatic, no gene assigned.
- L-lactate [extracellular space] <-> L-lactate [periplasm]. L-lactate diffusion extracellular to periplasm, no gene assigned.
- H+ [periplasm] + L-lactate [periplasm] <-> H+ [cytosol] + L-lactate [cytosol]. L-Lactate Reversible Transport via Proton Symport, periplasmatic, no gene assigned.
- Lactose [extracellular space] <-> Lactose [periplasm]. Lactose diffusion extracellular to periplasm, no gene assigned.
- ATP [cytosol] + H2O [cytosol] + Lactose [periplasm] -> ADP [cytosol] + H+ [cytosol] + Lactose [cytosol] + phosphate [cytosol]. lactose transport via ABC system (import), periplasmatic, no gene assigned.
- H+ [periplasm] + Lactose [periplasm] <-> H+ [cytosol] + Lactose [cytosol]. Lactose transport via proton symport, periplasmatic, no gene assigned.
- L-cysteate(1-) [extracellular space] <-> L-cysteate(1-) [periplasm]. L-cysteate(1-) diffusion extracellular to periplasm, no gene assigned.
- L-cysteate(1-) [periplasm] + ATP [cytosol] + H2O [cytosol] -> L-cysteate(1-) [cytosol] + ADP [cytosol] + H+ [cytosol] + phosphate [cytosol]. L-cysteate transport via ABC system, periplasmatic, no gene assigned.
- L-leucine [extracellular space] <-> L-leucine [periplasm]. L-leucine diffusion extracellular to periplasm, no gene assigned.
- ATP [cytosol] + H2O [cytosol] + L-leucine [periplasm] -> ADP [cytosol] + H+ [cytosol] + L-leucine [cytosol] + phosphate [cytosol]. L-leucine transport via ABC system, periplasmatic, no gene assigned.
- H+ [periplasm] + L-leucine [periplasm] <-> H+ [cytosol] + L-leucine [cytosol]. L-leucine reversible transport via proton symport, periplasmatic, no gene assigned.
- L-leucine [periplasm] + Sodium [periplasm] -> L-leucine [cytosol] + Sodium [cytosol]. Transport of L-Leucine via Sodium Symport, periplasmatic, no gene assigned.
- Losartan-E3174/ losartan-M6 [cytosol] -> Losartan-E3174/ losartan-M6 [periplasm]. beta-glucuronidase reaction product export Losartan-E3174/ losartan-M6, periplasmatic, no gene assigned.
- Losartan-E3174/ losartan-M6 [extracellular space] <-> Losartan-E3174/ losartan-M6 [periplasm]. Losartan-E3174/ losartan-M6 diffusion extracellular to periplasm, no gene assigned.
- Losartan-N1-glucuronide [extracellular space] <-> Losartan-N1-glucuronide [periplasm]. Losartan-N1-glucuronide diffusion extracellular to periplasm, no gene assigned.
- H+ [periplasm] + Losartan-N1-glucuronide [periplasm] -> H+ [cytosol] + Losartan-N1-glucuronide [cytosol]. Glucuronate transport in via proton symport Losartan-N1-glucuronide, periplasmatic, no gene assigned.
- Losartan-M4 (glucuronide derivative) [extracellular space] <-> Losartan-M4 (glucuronide derivative) [periplasm]. Losartan-M4 (glucuronide derivative) diffusion extracellular to periplasm, no gene assigned.
- H+ [periplasm] + Losartan-M4 (glucuronide derivative) [periplasm] -> H+ [cytosol] + Losartan-M4 (glucuronide derivative) [cytosol]. Glucuronate transport in via proton symport Losartan-M4 (glucuronide derivative), periplasmatic, no gene assigned.
- Losartan-N2-glucuronide / Losartan-M7 [extracellular space] <-> Losartan-N2-glucuronide / Losartan-M7 [periplasm]. Losartan-N2-glucuronide / Losartan-M7 diffusion extracellular to periplasm, no gene assigned.
- H+ [periplasm] + Losartan-N2-glucuronide / Losartan-M7 [periplasm] -> H+ [cytosol] + Losartan-N2-glucuronide / Losartan-M7 [cytosol]. Glucuronate transport in via proton symport Losartan-N2-glucuronide / Losartan-M7, periplasmatic, no gene assigned.
- Losartan [cytosol] -> Losartan [periplasm]. beta-glucuronidase reaction product export Losartan, periplasmatic, no gene assigned.
- Losartan [extracellular space] <-> Losartan [periplasm]. Losartan diffusion extracellular to periplasm, no gene assigned.
- Maltohexaose [extracellular space] <-> Maltohexaose [periplasm]. Maltohexaose diffusion extracellular to periplasm, no gene assigned.
- ATP [cytosol] + H2O [cytosol] + Maltohexaose [periplasm] -> ADP [cytosol] + H+ [cytosol] + Maltohexaose [cytosol] + phosphate [cytosol]. maltohexaose transport via ABC system, periplasmatic, no gene assigned.
- maltotriose [extracellular space] <-> maltotriose [periplasm]. maltotriose diffusion extracellular to periplasm, no gene assigned.
- ATP [cytosol] + H2O [cytosol] + maltotriose [periplasm] -> ADP [cytosol] + H+ [cytosol] + maltotriose [cytosol] + phosphate [cytosol]. Maltotriose transport via ABC system, periplasmatic (EC 3.6.3), no gene assigned.
- Maltose [extracellular space] <-> Maltose [periplasm]. Maltose diffusion extracellular to periplasm, no gene assigned.
- ATP [cytosol] + H2O [cytosol] + Maltose [periplasm] -> ADP [cytosol] + H+ [cytosol] + Maltose [cytosol] + phosphate [cytosol]. maltose transport via ABC system, periplasmatic (EC 3.6.3.19), no gene assigned.
- Maltose [periplasm] + Phosphoenolpyruvate [cytosol] -> Maltose 6-phosphate [cytosol] + Pyruvate [cytosol]. maltose transport via PEP:Pyr PTS, periplasmatic, no gene assigned.
- L-malate [extracellular space] <-> L-malate [periplasm]. (S)-malate(2-) diffusion extracellular to periplasm, no gene assigned.
- 2 H+ [periplasm] + L-malate [periplasm] -> 2 H+ [cytosol] + L-malate [cytosol]. Malate transport via proton symport (2 H), periplasmatic, no gene assigned.
- D-Mannose 6-phosphate [extracellular space] <-> D-Mannose 6-phosphate [periplasm]. D-Mannose 6-phosphate diffusion extracellular to periplasm, no gene assigned.
- D-Mannose 6-phosphate [periplasm] + 2 phosphate [cytosol] -> D-Mannose 6-phosphate [cytosol] + 2 phosphate [periplasm]. Mannose-6-phosphate transport via phosphate antiport, periplasmatic, no gene assigned.
- mannotriose (beta-1,4) [extracellular space] <-> mannotriose (beta-1,4) [periplasm]. mannotriose (beta-1,4) diffusion extracellular to periplasm, no gene assigned.
- ATP [cytosol] + H2O [cytosol] + mannotriose (beta-1,4) [periplasm] -> ADP [cytosol] + H+ [cytosol] + mannotriose (beta-1,4) [cytosol] + phosphate [cytosol]. mannotriose transport via ABC transporter, periplasmatic, no gene assigned.
- D-Mannose [extracellular space] <-> D-Mannose [periplasm]. D-Mannose diffusion extracellular to periplasm, no gene assigned.
- ATP [cytosol] + H2O [cytosol] + D-Mannose [periplasm] -> ADP [cytosol] + H+ [cytosol] + D-Mannose [cytosol] + phosphate [cytosol]. mannose transport via ABC transporter, periplasmatic, no gene assigned.
- D-Mannose [periplasm] + Phosphoenolpyruvate [cytosol] -> D-Mannose 6-phosphate [cytosol] + Pyruvate [cytosol]. D-mannose transport via PEP:Pyr PTS, periplasmatic, no gene assigned.
- Midazolam-Glucuronide [extracellular space] <-> Midazolam-Glucuronide [periplasm]. Midazolam-Glucuronide diffusion extracellular to periplasm, no gene assigned.
- H+ [periplasm] + Midazolam-Glucuronide [periplasm] -> H+ [cytosol] + Midazolam-Glucuronide [cytosol]. Glucuronate transport in via proton symport Midazolam-glucuronide, periplasmatic, no gene assigned.
- Midazolam Glucuronide [extracellular space] <-> Midazolam Glucuronide [periplasm]. Midazolam Glucuronide diffusion extracellular to periplasm, no gene assigned.
- H+ [periplasm] + Midazolam Glucuronide [periplasm] -> H+ [cytosol] + Midazolam Glucuronide [cytosol]. Glucuronate transport in via proton symport Midazolam Glucuronide, periplasmatic, no gene assigned.
- Midazolam [cytosol] -> Midazolam [periplasm]. beta-glucuronidase reaction product export Midazolam, periplasmatic, no gene assigned.
- Midazolam [extracellular space] <-> Midazolam [periplasm]. Midazolam diffusion extracellular to periplasm, no gene assigned.
- Melibiose [extracellular space] <-> Melibiose [periplasm]. Melibiose diffusion extracellular to periplasm, no gene assigned.
- H+ [periplasm] + Melibiose [periplasm] <-> H+ [cytosol] + Melibiose [cytosol]. Melibiose transport in via symport, reversible, periplasmatic, no gene assigned.
- methanol [extracellular space] <-> methanol [periplasm]. methanol diffusion extracellular to periplasm, no gene assigned.
- methanol [periplasm] <-> methanol [cytosol]. Methanol Diffusion, periplasmatic, no gene assigned.
- L-methionyl-L-alanine [extracellular space] <-> L-methionyl-L-alanine [periplasm]. L-methionyl-L-alanine diffusion extracellular to periplasm, no gene assigned.
- ATP [cytosol] + H2O [cytosol] + L-methionyl-L-alanine [periplasm] -> ADP [cytosol] + H+ [cytosol] + L-methionyl-L-alanine [cytosol] + phosphate [cytosol]. L-methionyl-L-alanine transport via ABC system, periplasmatic, no gene assigned.
- L-methionine-R-sulfoxide [extracellular space] <-> L-methionine-R-sulfoxide [periplasm]. L-methionine-R-sulfoxide diffusion extracellular to periplasm, no gene assigned.
- ATP [cytosol] + H2O [cytosol] + L-methionine-R-sulfoxide [periplasm] -> ADP [cytosol] + H+ [cytosol] + L-methionine-R-sulfoxide [cytosol] + phosphate [cytosol]. L-methionine R-oxide transport via ABC system, periplasmatic, no gene assigned.
- L-Methionine Sulfoxide [extracellular space] <-> L-Methionine Sulfoxide [periplasm]. L-Methionine Sulfoxide diffusion extracellular to periplasm, no gene assigned.
- ATP [cytosol] + H2O [cytosol] + L-Methionine Sulfoxide [periplasm] -> ADP [cytosol] + H+ [cytosol] + L-Methionine Sulfoxide [cytosol] + phosphate [cytosol]. L-methionine S-oxide transport via ABC system, periplasmatic, no gene assigned.
- D-Methionine [extracellular space] <-> D-Methionine [periplasm]. D-Methionine diffusion extracellular to periplasm, no gene assigned.
- ATP [cytosol] + H2O [cytosol] + D-Methionine [periplasm] -> ADP [cytosol] + H+ [cytosol] + D-Methionine [cytosol] + phosphate [cytosol]. D-methionine transport via ABC system, periplasmatic, no gene assigned.
- L-methionine [extracellular space] <-> L-methionine [periplasm]. L-methionine diffusion extracellular to periplasm, no gene assigned.
- ATP [cytosol] + H2O [cytosol] + L-methionine [periplasm] -> ADP [cytosol] + H+ [cytosol] + L-methionine [cytosol] + phosphate [cytosol]. L-methionine transport via ABC system, periplasmatic, no gene assigned.
- magnesium [extracellular space] <-> magnesium [periplasm]. magnesium diffusion extracellular to periplasm, no gene assigned.
- ATP [cytosol] + H2O [cytosol] + magnesium [periplasm] -> ADP [cytosol] + H+ [cytosol] + magnesium [cytosol] + phosphate [cytosol]. magnesium transport via ABC system, periplasmatic, no gene assigned.
- magnesium [cytosol] <-> magnesium [periplasm]. magnesium transport in/out via permease (no H+), periplasmatic, no gene assigned.
- Misonidazole Glucuronide [extracellular space] <-> Misonidazole Glucuronide [periplasm]. Misonidazole Glucuronide diffusion extracellular to periplasm, no gene assigned.
- H+ [periplasm] + Misonidazole Glucuronide [periplasm] -> H+ [cytosol] + Misonidazole Glucuronide [cytosol]. Glucuronate transport in via proton symport Misonidazole Glucuronide, periplasmatic, no gene assigned.
- Misonidazole [cytosol] -> Misonidazole [periplasm]. beta-glucuronidase reaction product export Misonidazole, periplasmatic, no gene assigned.

Subsystem: Transport, periplasmatic